One subsystem of Sphingomonas_sp_MAG_02_testmultiplegenomes (TheMEMOLab/SalmonMicrobialGenomeAtlas_SMGA), a genome-scale metabolic model of an organism or community that the file does not name: 14 reactions and 20 genes.
The model file names no subsystems; reactions are grouped by the subsystem or pathway that their identifiers have in BiGG, VMH, KEGG or MetaCyc, so a group may be only a fragment of its pathway.

1. 2 5 dioxopentanoate NADP plus 5 oxidoreductase, EC 1.2.1.26, 1.2.1.3
   H2O + NADP+ + 2 5 Dioxopentanoate -> 2 H+ + NADPH + 2-Oxoglutarate  (cytosol)
   Genes: Sphingomonas_sp._MAG_02__testmultiplegenomes.RAST.CDS.3512 or Sphingomonas_sp._MAG_02__testmultiplegenomes.RAST.CDS.2589

2. UTP alpha D glucose 1 phosphate uridylyltransferase, EC 2.7.7.9
   UTP + D-Glucose 1-phosphate -> Diphosphate + UDPglucose  (cytosol)
   Genes: Sphingomonas_sp._MAG_02__testmultiplegenomes.RAST.CDS.1708

3. UDP glucose NAD plus 6 oxidoreductase, EC 1.1.1.22
   H2O + 2 NAD+ + UDPglucose <-> 3 H+ + 2 NADH + UDP-D-glucuronate  (cytosol)
   Genes: Sphingomonas_sp._MAG_02__testmultiplegenomes.RAST.CDS.1129 or Sphingomonas_sp._MAG_02__testmultiplegenomes.RAST.CDS.2804 or Sphingomonas_sp._MAG_02__testmultiplegenomes.RAST.CDS.220

4. D xylose NAD plus 1 oxidoreductase, EC 1.1.1.121, 1.1.1.175
   NAD+ + D-Xylose <-> H+ + NADH + xyllac_D  (cytosol)
   Genes: Sphingomonas_sp._MAG_02__testmultiplegenomes.RAST.CDS.617

5. D xylose aldose ketose isomerase, EC 5.3.1.5
   D-Xylose <-> D-Xylulose  (cytosol)
   Genes: Sphingomonas_sp._MAG_02__testmultiplegenomes.RAST.CDS.1365

6. ATP D xylulose 5 phosphotransferase, EC 2.7.1.17
   ATP + D-Xylulose -> H+ + ADP + D-Xylulose 5-phosphate  (cytosol)
   Genes: Sphingomonas_sp._MAG_02__testmultiplegenomes.RAST.CDS.1366

7. D glucuronate aldose ketose isomerase, EC 5.3.1.12
   D-Glucuronate <-> D-Fructuronate  (cytosol)
   Genes: Sphingomonas_sp._MAG_02__testmultiplegenomes.RAST.CDS.960

8. D Mannonate NAD plus 5 oxidoreductase, EC 1.1.1.57
   NAD+ + D-Mannonate <-> H+ + NADH + D-Fructuronate  (cytosol)
   Genes: Sphingomonas_sp._MAG_02__testmultiplegenomes.RAST.CDS.958

9. L Arabitol NADP plus 1 oxidoreductase, EC 1.1.1.21
   NADP+ + L Arabinitol <-> H+ + NADPH + L-Arabinose  (cytosol)
   Genes: Sphingomonas_sp._MAG_02__testmultiplegenomes.RAST.CDS.3526

10. Ribitol NAD plus 2 oxidoreductase, EC 1.1.1.56
   NAD+ + Ribitol <-> H+ + NADH + D-Ribulose  (cytosol)
   Genes: Sphingomonas_sp._MAG_02__testmultiplegenomes.RAST.CDS.2290

11. D Galacturonate aldose ketose isomerase, EC 5.3.1.12
   D-Galacturonate <-> D-Tagaturonate  (cytosol)
   Genes: Sphingomonas_sp._MAG_02__testmultiplegenomes.RAST.CDS.960

12. D Galacturonate aldose ketose isomerase, EC 5.3.1.12
   D-Galacturonate <-> D-Tagaturonate  (cytosol)
   Genes: Sphingomonas_sp._MAG_02__testmultiplegenomes.RAST.CDS.960

13. D Xylonate hydro lyase, EC 4.2.1.82
   xylt_D -> H2O + 2d3dxylt  (cytosol)
   Genes: Sphingomonas_sp._MAG_02__testmultiplegenomes.RAST.CDS.1220 or Sphingomonas_sp._MAG_02__testmultiplegenomes.RAST.CDS.1368

14. D mannonate hydro lyase, EC 4.2.1.8
   D-Mannonate -> H2O + 2-Dehydro-3-deoxy-D-gluconate  (cytosol)
   Genes: Sphingomonas_sp._MAG_02__testmultiplegenomes.RAST.CDS.845 or Sphingomonas_sp._MAG_02__testmultiplegenomes.RAST.CDS.1191 or Sphingomonas_sp._MAG_02__testmultiplegenomes.RAST.CDS.3568 or Sphingomonas_sp._MAG_02__testmultiplegenomes.RAST.CDS.316 or Sphingomonas_sp._MAG_02__testmultiplegenomes.RAST.CDS.623

Genes: Sphingomonas_sp._MAG_02__testmultiplegenomes.RAST.CDS.3512, Sphingomonas_sp._MAG_02__testmultiplegenomes.RAST.CDS.2589, Sphingomonas_sp._MAG_02__testmultiplegenomes.RAST.CDS.1129, Sphingomonas_sp._MAG_02__testmultiplegenomes.RAST.CDS.2804, Sphingomonas_sp._MAG_02__testmultiplegenomes.RAST.CDS.220, Sphingomonas_sp._MAG_02__testmultiplegenomes.RAST.CDS.1708, Sphingomonas_sp._MAG_02__testmultiplegenomes.RAST.CDS.617, Sphingomonas_sp._MAG_02__testmultiplegenomes.RAST.CDS.1365, Sphingomonas_sp._MAG_02__testmultiplegenomes.RAST.CDS.960, Sphingomonas_sp._MAG_02__testmultiplegenomes.RAST.CDS.1366, Sphingomonas_sp._MAG_02__testmultiplegenomes.RAST.CDS.3526, Sphingomonas_sp._MAG_02__testmultiplegenomes.RAST.CDS.2290, Sphingomonas_sp._MAG_02__testmultiplegenomes.RAST.CDS.1220, Sphingomonas_sp._MAG_02__testmultiplegenomes.RAST.CDS.1368, Sphingomonas_sp._MAG_02__testmultiplegenomes.RAST.CDS.958, Sphingomonas_sp._MAG_02__testmultiplegenomes.RAST.CDS.845, Sphingomonas_sp._MAG_02__testmultiplegenomes.RAST.CDS.1191, Sphingomonas_sp._MAG_02__testmultiplegenomes.RAST.CDS.3568, Sphingomonas_sp._MAG_02__testmultiplegenomes.RAST.CDS.316, Sphingomonas_sp._MAG_02__testmultiplegenomes.RAST.CDS.623

Subsystem: Pentose and glucuronate interconversions